One subsystem of AGORA2 Helicobacter pylori 83, a genome-scale metabolic model of Helicobacter pylori 83, version 2.01: 3 reactions and 4 genes.
Reactions are grouped by the subsystem they have in other AGORA2 strains.

1. Inositol-1, 4, 5-Trisphosphate 3-Kinase
   ATP + 1D-myo-inositol 1,4,5-trisphosphate(6-) => ADP + H+ + 1D-myo-inositol 1,3,4,5-tetrakisphosphate(8-)  (cytoplasm)
   Genes: WP_000833951.1 or HMPREF0462_RS01880
   MetaNetX MNXR101564

2. myo-Inositol-hexakisphosphate 6-phosphohydrolase
   H2O + myo-inositol hexakisphosphate(12-) <=> myo-inositol 1,3,4,5,6-pentakisphosphate(10-) + phosphate  (cytoplasm)
   Genes: HMPREF0462_RS03450

3. ATP:1-phosphatidyl-1D-myo-inositol-4-phosphate 5-phosphotransferase
   ATP + 1-phosphatidyl-1D-myo-inositol 4-phosphate(3-) <=> ADP + H+ + phosphatidylinositol 4,5-bisphosphate  (cytoplasm)
   Genes: WP_001216266.1

Genes: WP_000833951.1, HMPREF0462_RS01880, HMPREF0462_RS03450, WP_001216266.1

Subsystem: Inositol phosphate metabolism